Peroxisome in an organism or community that the file does not name
Subsystem of Lu2021_Ylipolytica_MODEL2109130007 (rpazuki/Organisms-Of-Interest), a genome-scale metabolic model of an organism or community that the file does not name. It holds 77 reactions and 13 genes.

- 3-oxooctadecanoyl-CoA + coenzyme A => acetyl-CoA + palmitoyl-CoA in the peroxisome. acetyl-CoA C-acyltransferase (palmitoyl-CoA) (EC 2.3.1.16), encoded by YIL160C.
- (R)-carnitine + acetyl-CoA => coenzyme A + O-acetylcarnitine in the peroxisome. carnitine O-acetyltransferase (EC 2.3.1.7), encoded by YML042W.
- oxygen + palmitoyl-CoA => hexadec-2-enoyl-CoA + hydrogen peroxide in the peroxisome. acyl-CoA oxidase (hexadecanoyl-CoA) (EC 1.3.3.6), encoded by YGL205W or YGL205W or YGL205W or YGL205W or YGL205W or YGL205W.
- 3-oxohexacosanoyl-CoA + coenzyme A => acetyl-CoA + tetracosanoyl-CoA in the peroxisome. acetyl-CoA C-acyltransferase (tetracosanoyl-CoA) (EC 2.3.1.16), encoded by YIL160C.
- oxygen + tetracosanoyl-CoA => hydrogen peroxide + trans-tetracos-2-enoyl-CoA in the peroxisome. acyl-CoA oxidase (tetracosanoyl-CoA) (EC 1.3.3.6), encoded by YGL205W or YGL205W or YGL205W or YGL205W or YGL205W or YGL205W. PMID 12697341.
- 3-oxopalmitoyl-CoA + coenzyme A => acetyl-CoA + myristoyl-CoA in the peroxisome. acetyl-CoA C-acyltransferase (myristoyl-CoA) (EC 2.3.1.16), encoded by YIL160C.
- myristoyl-CoA + oxygen => hydrogen peroxide + trans-tetradec-2-enoyl-CoA in the peroxisome. acyl-CoA oxidase (tetradecanoyl-CoA) (EC 1.3.3.6), encoded by YGL205W or YGL205W or YGL205W or YGL205W or YGL205W or YGL205W.
- 3-oxotetradecanoyl-CoA + coenzyme A => acetyl-CoA + lauroyl-CoA in the peroxisome. acetyl-CoA C-acyltransferase (lauroyl-CoA) (EC 2.3.1.16), encoded by YIL160C.
- lauroyl-CoA + oxygen => hydrogen peroxide + trans-dodec-2-enoyl-CoA in the peroxisome. acyl-CoA oxidase (dodecanoyl-CoA) (EC 1.3.3.6), encoded by YGL205W or YGL205W or YGL205W or YGL205W or YGL205W or YGL205W.
- 3-oxodecanoyl-CoA + coenzyme A => acetyl-CoA + octanoyl-CoA in the peroxisome. acetyl-CoA C-acyltransferase (octanoyl-CoA) (EC 2.3.1.16), encoded by YIL160C.
- octanoyl-CoA + oxygen => hydrogen peroxide + trans-oct-2-enoyl-CoA in the peroxisome. acyl-CoA oxidase (octanoyl-CoA) (EC 1.3.3.6), encoded by YGL205W or YGL205W or YGL205W or YGL205W or YGL205W or YGL205W. PMID 12697341.
- 3-oxolauroyl-CoA + coenzyme A => acetyl-CoA + decanoyl-CoA in the peroxisome. acetyl-CoA C-acyltransferase (decanoyl-CoA) (EC 2.3.1.16), encoded by YIL160C.
- decanoyl-CoA + oxygen => hydrogen peroxide + trans-dec-2-enoyl-CoA in the peroxisome. acyl-CoA oxidase (decanoyl-CoA) (EC 1.3.3.6), encoded by YGL205W or YGL205W or YGL205W or YGL205W or YGL205W or YGL205W.
- glyoxylate + L-alanine => L-glycine + pyruvate in the cytoplasm. alanine glyoxylate aminotransferase (EC 2.6.1.44), encoded by YFL030W.
- (R)-carnitine + acetyl-CoA => coenzyme A + O-acetylcarnitine in the cytoplasm. carnitine O-acetyltransferase (EC 2.3.1.7), encoded by YAR035W. PMID 11329169.
- coenzyme A + O-acetylcarnitine => (R)-carnitine + acetyl-CoA in the mitochondrion. carnitine O-acetyltransferase (EC 2.3.1.7), encoded by YML042W.
- 2 hydrogen peroxide => 2 H2O + oxygen in the cytoplasm. catalase (EC 1.11.1.6), encoded by YGR088W or YGR088W. PMID 3536508.
- 2 hydrogen peroxide => 2 H2O + oxygen in the peroxisome. catalase (EC 1.11.1.6), encoded by YDR256C. PMID 9931255.
- isocitrate + NADP(+) => 2-oxoglutarate + carbon dioxide + NADPH in the cytoplasm. isocitrate dehydrogenase (NADP) (EC 1.1.1.42), encoded by YDL066W. PMID 9175438.
- (R)-mevalonate + ATP => (R)-5-phosphomevalonic acid + ADP + H+ in the cytoplasm. mevalonate kinase (atp) (EC 2.7.1.36), encoded by YMR208W.
- (R)-mevalonate + CTP => (R)-5-phosphomevalonic acid + CDP + H+ in the cytoplasm. mevalonate kinase (ctp) (EC 2.7.1.36), encoded by YMR208W.
- (R)-mevalonate + GTP => (R)-5-phosphomevalonic acid + GDP + H+ in the cytoplasm. mevalonate kinase (gtp) (EC 2.7.1.36), encoded by YMR208W.
- (R)-mevalonate + UTP => (R)-5-phosphomevalonic acid + H+ + UDP in the cytoplasm. mevalonate kinase (UTP) (EC 2.7.1.36), encoded by YMR208W.
- isocitrate + NADP(+) => 2-oxoglutarate + carbon dioxide + NADPH in the mitochondrion. isocitrate dehydrogenase (EC 1.1.1.42), encoded by YDL066W. PMID 1989987, 8099357.
- coenzyme A + ATP + laurate <=> lauroyl-CoA + AMP + diphosphate in the endoplasmic reticulum membrane. fatty-acid--CoA ligase (dodecanoate), ER membrane (EC 6.2.1.3), encoded by YOR317W. PMID 22345606.
- coenzyme A + ATP + myristate <=> myristoyl-CoA + AMP + diphosphate in the endoplasmic reticulum membrane. fatty-acid--CoA ligase (tetradecanoate), ER membrane (EC 6.2.1.3), encoded by YOR317W. PMID 22345606.
- coenzyme A + ATP + palmitate <=> palmitoyl-CoA + AMP + diphosphate in the endoplasmic reticulum membrane. fatty-acid--CoA ligase (hexadecanoate), ER membrane (EC 6.2.1.3), encoded by YOR317W. PMID 22345606.
- coenzyme A + ATP + palmitoleate <=> palmitoleoyl-CoA(4-) + AMP + diphosphate in the endoplasmic reticulum membrane. fatty-acid--CoA ligase (hexadecenoate), ER membrane (EC 6.2.1.3), encoded by YOR317W. PMID 22345606.
- coenzyme A + ATP + stearate <=> stearoyl-CoA + AMP + diphosphate in the endoplasmic reticulum membrane. fatty-acid--CoA ligase (octadecanoate), ER membrane (EC 6.2.1.3), encoded by YOR317W. PMID 22345606.
- coenzyme A + ATP + oleate <=> oleoyl-CoA + AMP + diphosphate in the endoplasmic reticulum membrane. fatty-acid--CoA ligase (octadecenoate), ER membrane (EC 6.2.1.3), encoded by YOR317W. PMID 22345606.
- coenzyme A + ATP + laurate <=> diphosphate + AMP + lauroyl-CoA in the lipid particle. fatty-acid--CoA ligase (dodecanoate), lipid particle (EC 6.2.1.3), encoded by YOR317W. PMID 22345606.
- coenzyme A + ATP + myristate <=> diphosphate + AMP + myristoyl-CoA in the lipid particle. fatty-acid--CoA ligase (tetradecanoate), lipid particle (EC 6.2.1.3), encoded by YOR317W. PMID 22345606.
- coenzyme A + ATP + palmitate <=> diphosphate + AMP + palmitoyl-CoA in the lipid particle. fatty-acid--CoA ligase (hexadecanoate), lipid particle (EC 6.2.1.3), encoded by YOR317W. PMID 22345606.
- coenzyme A + ATP + palmitoleate <=> diphosphate + AMP + palmitoleoyl-CoA(4-) in the lipid particle. fatty-acid--CoA ligase (hexadecenoate), lipid particle (EC 6.2.1.3), encoded by YOR317W. PMID 22345606.
- coenzyme A + ATP + stearate <=> diphosphate + AMP + stearoyl-CoA in the lipid particle. fatty-acid--CoA ligase (octadecanoate), lipid particle (EC 6.2.1.3), encoded by YOR317W. PMID 22345606.
- coenzyme A + ATP + oleate <=> diphosphate + AMP + oleoyl-CoA in the lipid particle. fatty-acid--CoA ligase (octadecenoate), lipid particle (EC 6.2.1.3), encoded by YOR317W. PMID 22345606.
- ATP + coenzyme A + arachidate <=> AMP + diphosphate + icosanoyl-CoA in the cell envelope. fatty-acid--CoA ligase (arachidate), cell envelope (EC 6.2.1.3), encoded by YOR317W. PMID 22345606.
- ATP + coenzyme A + behenate <=> AMP + diphosphate + docosanoyl-CoA in the cell envelope. fatty-acid--CoA ligase (behenate), cell envelope (EC 6.2.1.3), encoded by YOR317W. PMID 22345606.
- ATP + coenzyme A + lignoceric acid <=> AMP + diphosphate + tetracosanoyl-CoA in the cell envelope. fatty-acid--CoA ligase (lignoceric acid), cell envelope (EC 6.2.1.3), encoded by YOR317W. PMID 22345606.
- ATP + coenzyme A + cerotic acid <=> AMP + diphosphate + hexacosanoyl-CoA in the cell envelope. fatty-acid--CoA ligase (cerotic acid), cell envelope (EC 6.2.1.3), encoded by YOR317W. PMID 22345606.
- coenzyme A + acetoacetyl-CoA => 2 acetyl-CoA in the peroxisome. acetyl-CoA C-acyltransferase (acetyl-CoA) (EC 2.3.1.16), encoded by YIL160C. PMID 12697341.
- coenzyme A + 3-oxohexanoyl-CoA => acetyl-CoA + butanoyl-CoA in the peroxisome. acetyl-CoA C-acyltransferase (butanoyl-CoA) (EC 2.3.1.16), encoded by YIL160C. PMID 12697341.
- oxygen + butanoyl-CoA => hydrogen peroxide + but-2-enoyl-CoA in the peroxisome. acyl-CoA oxidase (butanoyl-CoA) (EC 1.3.3.6), encoded by YGL205W or YGL205W or YGL205W or YGL205W or YGL205W or YGL205W. PMID 12697341.
- coenzyme A + 3-oxooctanoyl-CoA => acetyl-CoA + hexanoyl-CoA in the peroxisome. acetyl-CoA C-acyltransferase (hexanoyl-CoA) (EC 2.3.1.16), encoded by YIL160C. PMID 12697341.
- oxygen + hexanoyl-CoA => hydrogen peroxide + trans-hex-2-enoyl-CoA in the peroxisome. acyl-CoA oxidase (hexanoyl-CoA) (EC 1.3.3.6), encoded by YGL205W or YGL205W or YGL205W or YGL205W or YGL205W or YGL205W. PMID 12697341.
- coenzyme A + 3-oxoicosanoyl-CoA => acetyl-CoA + stearoyl-CoA in the peroxisome. acetyl-CoA C-acyltransferase (stearoyl-CoA) (EC 2.3.1.16), encoded by YIL160C. PMID 12697341.
- oxygen + stearoyl-CoA => hydrogen peroxide + trans-octadec-2-enoyl-CoA in the peroxisome. acyl-CoA oxidase (octadecanoyl-CoA) (EC 1.3.3.6), encoded by YGL205W or YGL205W or YGL205W or YGL205W or YGL205W or YGL205W.
- coenzyme A + 3-oxodocosanoyl-CoA => acetyl-CoA + icosanoyl-CoA in the peroxisome. acetyl-CoA C-acyltransferase (icosanoyl-CoA) (EC 2.3.1.16), encoded by YIL160C. PMID 12697341.
- oxygen + icosanoyl-CoA => hydrogen peroxide + trans-icos-2-enoyl-CoA in the peroxisome. acyl-CoA oxidase (icosanoyl-CoA) (EC 1.3.3.6), encoded by YGL205W or YGL205W or YGL205W or YGL205W or YGL205W or YGL205W. PMID 12697341.
- coenzyme A + 3-oxotetracosanoyl-CoA => acetyl-CoA + docosanoyl-CoA in the peroxisome. acetyl-CoA C-acyltransferase (docosanoyl-CoA) (EC 2.3.1.16), encoded by YIL160C. PMID 12697341.
- oxygen + docosanoyl-CoA => hydrogen peroxide + trans-docos-2-enoyl-CoA in the peroxisome. acyl-CoA oxidase (docosanoyl-CoA) (EC 1.3.3.6), encoded by YGL205W or YGL205W or YGL205W or YGL205W or YGL205W or YGL205W. PMID 12697341.
- coenzyme A + 3-oxo-cis-hexadec-9-enoyl-CoA => acetyl-CoA + cis-tetradec-7-enoyl-CoA in the peroxisome. acetyl-CoA C-acyltransferase (cis-tetradec-7-enoyl-CoA) (EC 2.3.1.16), encoded by YIL160C. PMID 12697341.
- oxygen + cis-tetradec-7-enoyl-CoA => hydrogen peroxide + trans-2,cis-7-tetradecadienoyl-CoA in the peroxisome. acyl-CoA oxidase (cis-tetradec-7-enoyl-CoA) (EC 1.3.3.6), encoded by YGL205W or YGL205W or YGL205W or YGL205W or YGL205W or YGL205W. PMID 12697341.
- coenzyme A + 3-oxo-cis-tetradec-7-enoyl-CoA => acetyl-CoA + cis-dodec-5-enoyl-CoA in the peroxisome. acetyl-CoA C-acyltransferase (cis-dodec-5-enoyl-CoA) (EC 2.3.1.16), encoded by YIL160C. PMID 12697341.
- oxygen + cis-dodec-5-enoyl-CoA => hydrogen peroxide + trans-2,cis-5-dodecadienoyl-CoA in the peroxisome. acyl-CoA oxidase (cis-dodec-5-enoyl-CoA) (EC 1.3.3.6), encoded by YGL205W or YGL205W or YGL205W or YGL205W or YGL205W or YGL205W. PMID 12697341.
- coenzyme A + 3-oxo-cis-dodec-5-enoyl-CoA => acetyl-CoA + cis-dec-3-enoyl-CoA in the peroxisome. acetyl-CoA C-acyltransferase (cis-dec-3-enoyl-CoA) (EC 2.3.1.16), encoded by YIL160C. PMID 12697341.
- coenzyme A + 3-oxo-cis-octadec-9-enoyl-CoA => acetyl-CoA + cis-hexadec-7-enoyl-CoA in the peroxisome. acetyl-CoA C-acyltransferase (cis-hexadec-7-enoyl-CoA) (EC 2.3.1.16), encoded by YIL160C. PMID 12697341.
- oxygen + cis-hexadec-7-enoyl-CoA => hydrogen peroxide + trans-2,cis-7-hexadecadienoyl-CoA in the peroxisome. acyl-CoA oxidase (cis-hexadec-7-enoyl-CoA) (EC 1.3.3.6), encoded by YGL205W or YGL205W or YGL205W or YGL205W or YGL205W or YGL205W. PMID 12697341.
- coenzyme A + 3-oxo-cis-hexadec-7-enoyl-CoA => acetyl-CoA + cis-tetradec-5-enoyl-CoA in the peroxisome. acetyl-CoA C-acyltransferase (cis-tetradec-5-enoyl-CoA) (EC 2.3.1.16), encoded by YIL160C. PMID 12697341.
- oxygen + cis-tetradec-5-enoyl-CoA => hydrogen peroxide + trans-2,cis-5-tetradecadienoyl-CoA in the peroxisome. acyl-CoA oxidase (cis-tetradec-5-enoyl-CoA) (EC 1.3.3.6), encoded by YGL205W or YGL205W or YGL205W or YGL205W or YGL205W or YGL205W. PMID 12697341.
- coenzyme A + 3-oxo-cis-tetradec-5-enoyl-CoA => acetyl-CoA + cis-dodec-3-enoyl-CoA in the peroxisome. acetyl-CoA C-acyltransferase (cis-dodec-3-enoyl-CoA) (EC 2.3.1.16), encoded by YIL160C. PMID 12697341.
- H+ + NADPH + trans-2,trans-4-dodecadienoyl-CoA => NADP(+) + trans-dodec-3-enoyl-CoA in the peroxisome. 2,4-dienoyl-CoA reductase (trans-2,trans-4-dodecadienoyl-CoA) (EC 1.3.1.34), encoded by YNL202W or YNL202W. PMID 12697341.
- isocitrate + NADP(+) => 2-oxoglutarate + carbon dioxide + NADPH in the peroxisome. isocitrate dehydrogenase (NADP+), peroxisomal (EC 1.1.1.42), encoded by YDL066W. PMID 9175438.
- H+ + NADPH + trans-2,trans-4-tetradecadienoyl-CoA => NADP(+) + trans-tetradec-3-enoyl-CoA in the peroxisome. 2,4-dienoyl-CoA reductase (trans-2,trans-4-tetradecadienoyl-CoA) (EC 1.3.1.34), encoded by YNL202W or YNL202W. PMID 12697341.
- ATP [cytoplasm] + H2O [cytoplasm] + lauroyl-CoA [cytoplasm] => ADP [cytoplasm] + H+ [cytoplasm] + lauroyl-CoA [peroxisome] + phosphate [cytoplasm]. fatty acyl-CoA transport via ABC system (C12:0), encoded by YKL188C and YPL147W. PMID 17010456.
- ATP [cytoplasm] + H2O [cytoplasm] + myristoyl-CoA [cytoplasm] => ADP [cytoplasm] + H+ [cytoplasm] + myristoyl-CoA [peroxisome] + phosphate [cytoplasm]. fatty acyl-CoA transport via ABC system (C14:0), encoded by YKL188C and YPL147W. PMID 17010456.
- ATP [cytoplasm] + H2O [cytoplasm] + palmitoyl-CoA [cytoplasm] => ADP [cytoplasm] + H+ [cytoplasm] + palmitoyl-CoA [peroxisome] + phosphate [cytoplasm]. fatty acyl-CoA transport via ABC system (C16:0), encoded by YKL188C and YPL147W. PMID 17010456.
- ATP [cytoplasm] + H2O [cytoplasm] + palmitoleoyl-CoA(4-) [cytoplasm] => ADP [cytoplasm] + H+ [cytoplasm] + phosphate [cytoplasm] + palmitoleoyl-CoA(4-) [peroxisome]. fatty acyl-CoA transport via ABC system (C16:1), encoded by YKL188C and YPL147W. PMID 17010456.
- oxygen + palmitoleoyl-CoA(4-) => hydrogen peroxide + trans-2,cis-9-hexadecadienoyl-CoA in the peroxisome. acyl-CoA oxidase (palmitoleoyl-CoA) (EC 1.3.3.6), encoded by YGL205W or YGL205W or YGL205W or YGL205W or YGL205W or YGL205W. PMID 12697341.
- ATP [cytoplasm] + H2O [cytoplasm] + stearoyl-CoA [cytoplasm] => ADP [cytoplasm] + H+ [cytoplasm] + phosphate [cytoplasm] + stearoyl-CoA [peroxisome]. fatty acyl-CoA transport via ABC system (C18:0), encoded by YKL188C and YPL147W. PMID 17010456.
- ATP [cytoplasm] + H2O [cytoplasm] + oleoyl-CoA [cytoplasm] => ADP [cytoplasm] + H+ [cytoplasm] + oleoyl-CoA [peroxisome] + phosphate [cytoplasm]. fatty acyl-CoA transport via ABC system (C18:1), encoded by YKL188C and YPL147W. PMID 17010456.
- oleoyl-CoA + oxygen => hydrogen peroxide + trans-2,cis-9-octadecadienoyl-CoA in the peroxisome. acyl-CoA oxidase (oleoyl-CoA) (EC 1.3.3.6), encoded by YGL205W or YGL205W or YGL205W or YGL205W or YGL205W or YGL205W. PMID 12697341.
- ATP [cytoplasm] + H2O [cytoplasm] + icosanoyl-CoA [cytoplasm] => ADP [cytoplasm] + H+ [cytoplasm] + phosphate [cytoplasm] + icosanoyl-CoA [peroxisome]. fatty acyl-CoA transport via ABC system (C20:0), encoded by YKL188C and YPL147W. PMID 17010456.
- ATP [cytoplasm] + H2O [cytoplasm] + docosanoyl-CoA [cytoplasm] => ADP [cytoplasm] + H+ [cytoplasm] + phosphate [cytoplasm] + docosanoyl-CoA [peroxisome]. fatty acyl-CoA transport via ABC system (C22:0), encoded by YKL188C and YPL147W. PMID 17010456.
- ATP [cytoplasm] + H2O [cytoplasm] + tetracosanoyl-CoA [cytoplasm] => ADP [cytoplasm] + H+ [cytoplasm] + phosphate [cytoplasm] + tetracosanoyl-CoA [peroxisome]. fatty acyl-CoA transport via ABC system (C24:0), encoded by YKL188C and YPL147W. PMID 17010456.
- ATP [cytoplasm] + H2O [cytoplasm] + hexacosanoyl-CoA [cytoplasm] => ADP [cytoplasm] + H+ [cytoplasm] + hexacosanoyl-CoA [peroxisome] + phosphate [cytoplasm]. fatty acyl-CoA transport via ABC system (C26:0), encoded by YKL188C and YPL147W. PMID 17010456.
- hexacosanoyl-CoA + oxygen => hydrogen peroxide + trans-hexacos-2-enoyl-CoA in the peroxisome. acyl-CoA oxidase (hexacosanoyl-CoA) (EC 1.3.3.6), encoded by YGL205W or YGL205W or YGL205W or YGL205W or YGL205W or YGL205W.